Histidine metabolism in Bacteroides thetaiotaomicron dnLKV9
Subsystem of AGORA2 Bacteroides thetaiotaomicron dnLKV9, a genome-scale metabolic model of Bacteroides thetaiotaomicron dnLKV9, version 2.01. It holds 16 reactions and 21 genes.

1. ATP phosphoribosyltransferase, EC 2.4.2.17
   ATP + 5-Phospho-alpha-D-ribose 1-diphosphate -> Diphosphate + 1-(5-Phosphoribosyl)-ATP  (cytosol)
   Genes: 1235785.3.1775_1.peg

2. phosphoribosyl-ATP pyrophosphatase, EC 3.6.1.31
   H2O + 1-(5-Phosphoribosyl)-ATP -> H+ + Diphosphate + 1-(5-Phosphoribosyl)-AMP  (cytosol)
   Genes: 1235785.3.527_5_4.peg

3. phosphoribosyl-AMP cyclohydrolase, EC 3.5.4.19
   H2O + 1-(5-Phosphoribosyl)-AMP -> 1-(5-Phosphoribosyl)-5-[(5-phosphoribosylamino)methylideneamino]imidazole-4-carboxamide  (cytosol)
   Genes: 1235785.3.527_5_4.peg

4. 1-(5-phosphoribosyl)-5-[(5-phosphoribosylamino)methylideneamino)imidazole-4-carboxamide isomerase, EC 5.3.1.16
   1-(5-Phosphoribosyl)-5-[(5-phosphoribosylamino)methylideneamino]imidazole-4-carboxamide <-> 5-[(5-phospho-1-deoxyribulos-1-ylamino)methylideneamino]-1-(5-phosphoribosyl)imidazole-4-carboxamide  (cytosol)
   Genes: 1235785.3.525_6.peg

5. Imidazole-glycerol-3-phosphate synthase, EC 2.4.2.-
   L-glutamine + 5-[(5-phospho-1-deoxyribulos-1-ylamino)methylideneamino]-1-(5-phosphoribosyl)imidazole-4-carboxamide -> 5-Amino-1-(5-Phospho-D-ribosyl)imidazole-4-carboxamide + D-erythro-1-(Imidazol-4-yl)glycerol 3-phosphate + L-glutamate + H+  (cytosol)
   Genes: 1235785.3.524_7.peg

6. imidazoleglycerol-phosphate dehydratase, EC 4.2.1.19
   D-erythro-1-(Imidazol-4-yl)glycerol 3-phosphate -> H2O + 3-(Imidazol-4-yl)-2-oxopropyl phosphate  (cytosol)
   Genes: 1235785.3.1772_11_8.peg

7. Histidinol-phosphate aminotransferase (EC 2.6.1.9)
   2-Oxoglutarate + L-Histidinol phosphate <-> L-glutamate + 3-(Imidazol-4-yl)-2-oxopropyl phosphate  (cytosol)
   Genes: 1235785.3.1773_9.peg

8. histidinol-phosphatase, EC 3.1.3.15
   H2O + L-Histidinol phosphate -> L-Histidinol + phosphate  (cytosol)
   Genes: 1235785.3.1772_11_8.peg or 1235785.3.2530_11.peg

9. histidinol dehydrogenase, EC 1.1.1.23
   H2O + L-Histidinol + 2 NAD+ -> 3 H+ + L-histidine + 2 NADH  (cytosol)
   Genes: 1235785.3.1774_15.peg

10. Histidase, EC 4.3.1.3
   L-histidine -> Ammonium + Urocanate  (cytosol)
   Genes: C799_RS08745 or C799_RS04020 or WP_008762061.1 or WP_016269464.1

11. Urocanase, EC 4.2.1.49
   H2O + Urocanate -> 4-Imidazolone-5-propanoate  (cytosol)
   Genes: C799_RS08725 or WP_016268830.1

12. Imidazolonepropionase, EC 3.5.2.7
   4-Imidazolone-5-propanoate + H2O -> N-Formimidoyl-L-glutamate + H+  (cytosol)
   Genes: C799_RS08735 or WP_010535552.1

13. formimidoylglutamase, EC 3.5.3.8
   N-Formimidoyl-L-glutamate + H2O + H+ -> Formamide + L-glutamate  (cytosol)
   Genes: C799_RS19645 or C799_RS00675

14. L-histidinol:NAD+ oxidoreductase
   L-Histidinol + NAD+ <-> H+ + L-Histidinal + NADH  (cytosol)
   Genes: (WP_016267971.1 or C799_RS14580) or (WP_016267971.1 or C799_RS14580)

15. L-histidinal:NAD+ oxidoreductase
   H2O + L-Histidinal + NAD+ -> 2 H+ + L-histidine + NADH  (cytosol)
   Genes: (WP_016267971.1 or C799_RS14580) or (C799_RS14580 or WP_016267971.1)

16. iad[c] amidohydrolase, EC 3.5.1.4
   H2O + Indole-3-acetamide -> indole-3-acetate + Ammonium  (cytosol)
   Genes: C799_RS17615